One subsystem of Path2Models BMID000000140635, a genome-scale metabolic model of Clostridium perfringens (strain 13 / Type A): 1 reaction and 1 gene.
The model assigns no subsystems; reactions are grouped by the KEGG pathway of their KEGG reaction, so a group may be only a fragment of its pathway. Arrows are two-way because the pipeline did not curate directions.

reaction | equation | compartment | EC | gene rule | PMID
acetaldehyde:NAD+ oxidoreductase (CoA-acetylating) | H(+) + NADH(2-) + acetyl-CoA(4-) <-> CoA + acetaldehyde + NAD(+) | intracellular | 1.2.1.10 | CPE2531 | -

Subsystem: Xylene degradation